Gut microbiome atlas model msp_0276: Valine, leucine and isoleucine biosynthesis
Organism: Flavonifractor sp. An10 (metagenomic species pangenome msp_0276)
12 reactions.
The model file names no subsystems; reactions are grouped by the subsystem or pathway that their identifiers have in BiGG, VMH, KEGG or MetaCyc, so a group may be only a fragment of its pathway.

1. rxn00735, EC 1.1.1.85
   NADH + CO2 + 2-Oxobutyrate ⇌ NAD + D-erythro-3-Methylmalate  (cytosol)

2. rxn02751
   H2O + Citraconate ⇌ D-erythro-3-Methylmalate  (cytosol)

3. 3-Carboxy-3-hydroxy-4-methylpentanoate 3-methyl-2-oxobutanoate-lyase (rxn00902), EC 2.3.3.13, 4.1.3.12
   H2O + Acetyl-CoA + 3-Methyl-2-oxobutanoate → CoA + H+ + 2-Isopropylmalate  (cytosol)

4. 2-Isopropylmalate hydro-lyase (rxn02789), EC 4.2.1.33
   2-Isopropylmalate ⇌ H2O + 2-Isopropylmaleate  (cytosol)

5. 3-Isopropylmalate hydro-lyase (rxn02811), EC 4.2.1.33
   3-Isopropylmalate ⇌ H2O + 2-Isopropylmaleate  (cytosol)

6. (R)-2-Methylmalate hydro-lyase (rxn02749), EC 4.2.1.35
   D-Citramalate ⇌ H2O + Citraconate  (cytosol)

7. 3-Isopropylmalate:NAD+ oxidoreductase (rxn03062), EC 1.1.1.85
   NAD + 3-Isopropylmalate ⇌ NADH + H+ + 2-isopropyl-3-oxosuccinate  (cytosol)

8. (R)-2,3-Dihydroxy-3-methylbutanoate:NADP+ oxidoreductase (rxn03068), EC 1.1.1.86
   NADPH + H+ + 2-Oxo-3-hydroxyisovalerate → NADP + 2,3-Dihydroxy-isovalerate  (cytosol)

9. 2-aceto-2-hydroxybutanoate synthase (rxn08043), EC 4.1.3.18
   Pyruvate + H+ + 2-Oxobutyrate → CO2 + 2-Aceto-2-hydroxybutanoate  (cytosol)

10. (S)-2-Aceto-2-hydroxybutanoate:NADP+ oxidoreductase (isomerizing) (rxn03436), EC 1.1.1.86, 5.4.99.3
   2-Aceto-2-hydroxybutanoate ⇌ (R)-3-Hydroxy-3-methyl-2-oxopentanoate  (cytosol)

11. (R)-2,3-Dihydroxy-3-methylpentanoate:NADP+ oxidoreductase (rxn03435), EC 1.1.1.86
   NADPH + H+ + (R)-3-Hydroxy-3-methyl-2-oxopentanoate → NADP + 2,3-Dihydroxy-3-methylvalerate  (cytosol)

12. (R)-2,3-Dihydroxy-3-methylpentanoate hydro-lyase (rxn03437), EC 4.2.1.9
   2,3-Dihydroxy-3-methylvalerate → H2O + 3MOP  (cytosol)